Cardiolipin Biosynthesis CL(a-13:0/i-15:0/21:0/21:0) (SMP0396095)

Organism: Homo sapiens
Category: Metabolite Pathway / Metabolic

Summary
Cardiolipin (CL) is an important component of the inner mitochondrial membrane where it constitutes about 20% of the total lipid composition. It is essential for the optimal function of numerous enzymes that are involved in mitochondrial energy metabolism (Wikipedia). Cardiolipin biosynthesis occurs mainly in the mitochondria, but there also exists an alternative synthesis route for CDP-diacylglycerol that takes place in the endoplasmic reticulum. This second route may supplement this pathway. All membrane-localized enzymes are coloured dark green in the image. First, dihydroxyacetone phosphate (or glycerone phosphate) from glycolysis is used by the cytosolic enzyme glycerol-3-phosphate dehydrogenase [NAD(+)] to synthesize sn-glycerol 3-phosphate. Second, the mitochondrial outer membrane enzyme glycerol-3-phosphate acyltransferase esterifies an acyl-group to the sn-1 position of sn-glycerol 3-phosphate to form 1-acyl-sn-glycerol 3-phosphate (lysophosphatidic acid or LPA). Third, the enzyme 1-acyl-sn-glycerol-3-phosphate acyltransferase converts LPA into phosphatidic acid (PA or 1,2-diacyl-sn-glycerol 3-phosphate) by esterifying an acyl-group to the sn-2 position of the glycerol backbone. PA is then transferred to the inner mitochondrial membrane to continue cardiolipin synthesis. Fourth, magnesium-dependent phosphatidate cytidylyltransferase catalyzes the conversion of PA into CDP-diacylglycerol. Fifth, CDP-diacylglycerol--glycerol-3-phosphate 3-phosphatidyltransferase synthesizes phosphatidylglycerophosphate (PGP). Sixth, phosphatidylglycerophosphatase and protein-tyrosine phosphatase dephosphorylates PGP to form phosphatidylglycerol (PG). Last, cardiolipin synthase catalyzes the synthesis of cardiolipin by transferring a phosphatidyl group from a second CDP-diacylglycerol to PG. It requires a divalent metal cation cofactor.

Proteins
Glycerol-3-phosphate dehydrogenase [NAD(+)], cytoplasmic (GPD1, P21695); 1-Acyl-sn-glycerol-3-phosphate acyltransferase epsilon (AGPAT5, Q9NUQ2); Phosphatidate cytidylyltransferase 2 (CDS2, O95674); CDP-diacylglycerol--glycerol-3-phosphate 3-phosphatidyltransferase, mitochondrial (PGS1, Q32NB8); Phosphatidylglycerophosphatase and protein-tyrosine phosphatase 1 (PTPMT1, Q8WUK0); Cardiolipin synthase (CRLS1, Q9UJA2); Glycerol-3-phosphate acyltransferase

Genes in the diagram
GPAM

Metabolites
Anteisotridecanoyl-CoA; CDP-DG(a-13:0/i-15:0); Coenzyme A; Cytidine monophosphate; Cytidine triphosphate; Dihydroxyacetone phosphate; Glycerol 3-phosphate; Hydrogen Ion; Isopentadecanoyl-CoA; LysoPA(a-13:0/0:0); NAD; NADH; PA(a-13:0/i-15:0); PG(16:0/16:0); PGP(a-13:0/i-15:0); Phosphate; Pyrophosphate; Water

Reactions among these elements
1. Dihydroxyacetone phosphate + NADH => Glycerol 3-phosphate + NAD; enzyme: Glycerol-3-phosphate dehydrogenase [NAD(+)], cytoplasmic (GPD1)
2. Anteisotridecanoyl-CoA + Glycerol 3-phosphate => Coenzyme A + LysoPA(a-13:0/0:0); enzyme: Glycerol-3-phosphate acyltransferase (GPAM)
3. LysoPA(a-13:0/0:0) + Isopentadecanoyl-CoA => PA(a-13:0/i-15:0) + Coenzyme A; enzyme: 1-Acyl-sn-glycerol-3-phosphate acyltransferase epsilon (AGPAT5)
4. Cytidine triphosphate + PA(a-13:0/i-15:0) => Pyrophosphate + CDP-DG(a-13:0/i-15:0); enzyme: Phosphatidate cytidylyltransferase 2 (CDS2)
5. CDP-DG(a-13:0/i-15:0) + Glycerol 3-phosphate => PGP(a-13:0/i-15:0) + Cytidine monophosphate; enzyme: CDP-diacylglycerol--glycerol-3-phosphate 3-phosphatidyltransferase, mitochondrial (PGS1)

References
PMID 16678169, PMID 21173190, PMID 22409430, PMID 16460752, PMID 24549054, PMID 7772607, PMID 14702039, PMID 17974005